A KEGG organism pathway
Organism: Gordonia sp. NB41Y (Prokaryotes > Bacteria > Actinomycetota > Gordonia)
Projected from a reference pathway through KEGG orthologs, so not all of it need apply to this organism.
Only part of this genome's gene assignments is listed here.

## Reaction sequence 1 (genes listed for only part of it)
1. Octanoyl-[acp] => [Lipoyl-carrier protein E2]-N6-octanoyl-L-lysine. Reaction R12427.
2. [Lipoyl-carrier protein E2]-N6-octanoyl-L-lysine => Enzyme N6-(dihydrolipoyl)lysine. [Lipoyl-carrier protein E2]-N6-octanoyl-L-lysine + [Fe-S] cluster scaffold protein carrying a [4Fe-4S]2+ cluster + 2 S-Adenosyl-L-methionine + 2 Reduced [2Fe-2S] ferredoxin + 8 H+ <=> Enzyme N6-(dihydrolipoyl)lysine + [Fe-S] cluster scaffold protein + 2 Hydrogen sulfide + 4 Fe2+ + 2 L-Methionine + 2 5'-Deoxyadenosine + 2 Oxidized [2Fe-2S] ferredoxin (R12423, EC 2.8.1.8). Catalysed by lipoyl synthase: lipA (Q9K23_22960).
3. From the substrate of step 1: Octanoyl-[acp] => [Glycine cleavage system H]-N6-octanoyl-L-lysine. Reaction R12428.
4. [Glycine cleavage system H]-N6-octanoyl-L-lysine => Dihydrolipoylprotein. [Glycine cleavage system H]-N6-octanoyl-L-lysine + [Fe-S] cluster scaffold protein carrying a [4Fe-4S]2+ cluster + 2 S-Adenosyl-L-methionine + 2 Reduced [2Fe-2S] ferredoxin + 8 H+ <=> Dihydrolipoylprotein + [Fe-S] cluster scaffold protein + 2 Hydrogen sulfide + 4 Fe2+ + 2 L-Methionine + 2 5'-Deoxyadenosine + 2 Oxidized [2Fe-2S] ferredoxin (R12424, EC 2.8.1.8). Catalysed by lipoyl synthase: lipA.

## Reaction sequence 2 (genes listed for only part of it)
1. Glycine + Lipoylprotein => [Protein]-S8-aminomethyldihydrolipoyllysine + CO2. Reaction R03425.
2. [Protein]-S8-aminomethyldihydrolipoyllysine + Tetrahydrofolate <=> Dihydrolipoylprotein + 5,10-Methylenetetrahydrofolate + Ammonia (R04125, EC 2.1.2.10). Catalysed by glycine cleavage system T protein (aminomethyltransferase): gcvT (Q9K23_22985).
3. Dihydrolipoylprotein <=> Lipoylprotein. Dihydrolipoylprotein + NAD+ <=> Lipoylprotein + NADH + H+ (R03815, EC 1.8.1.4). Catalysed by dihydrolipoyl dehydrogenase: lpdA (Q9K23_09330).
4. From the substrate of step 2: Glycine + Tetrahydrofolate => Ammonia + 5,10-Methylenetetrahydrofolate. Glycine + Tetrahydrofolate + NAD+ <=> 5,10-Methylenetetrahydrofolate + Ammonia + CO2 + NADH + H+ (R01221, EC 1.4.1.27). Catalysed by dihydrolipoyl dehydrogenase: lpdA; glycine cleavage system T protein (aminomethyltransferase): gcvT.

## Further reactions
- Pyruvate + Thiamin diphosphate => 2-(alpha-Hydroxyethyl)thiamine diphosphate. Pyruvate + Thiamin diphosphate <=> 2-(alpha-Hydroxyethyl)thiamine diphosphate + CO2 (R00014, EC 1.2.4.1). Catalysed by pyruvate dehydrogenase E1 component: aceE (Q9K23_22740).
- 2-(alpha-Hydroxyethyl)thiamine diphosphate + Enzyme N6-(lipoyl)lysine <=> [Dihydrolipoyllysine-residue acetyltransferase] S-acetyldihydrolipoyllysine + Thiamin diphosphate (R03270, EC 1.2.4.1). Catalysed by pyruvate dehydrogenase E1 component: aceE.
- Enzyme N6-(dihydrolipoyl)lysine <=> Enzyme N6-(lipoyl)lysine. Enzyme N6-(dihydrolipoyl)lysine + NAD+ <=> Enzyme N6-(lipoyl)lysine + NADH + H+ (R07618, EC 1.8.1.4). Catalysed by dihydrolipoyl dehydrogenase: lpdA.

Name of this pathway: Lipoic acid metabolism - Gordonia sp. NB41Y
KEGG pathway gon00785
Class: Metabolism > Metabolism of cofactors and vitamins

## Modules complete in this genome
- Lipoic acid biosynthesis, plants and bacteria, octanoyl-ACP => dihydrolipoyl-E2/H (M00881)
